Genome-scale model of Yarrowia lipolytica W29 (yhong075-sketch/iyali26_gem): Transport, ER to ER membrane
Organism: Yarrowia lipolytica
4 reactions.

1. lignoceric acid transport, ER membrane-ER
   lignoceric acid [ER membrane] ⇌ lignoceric acid [endoplasmic reticulum]

2. cerotic acid transport, ER membrane-ER
   cerotic acid [ER membrane] ⇌ cerotic acid [endoplasmic reticulum]

3. ergosterol transport, ER-ER membrane
   ergosterol [endoplasmic reticulum] ⇌ ergosterol [ER membrane]

4. phosphate transport, ER-ER membrane
   phosphate [endoplasmic reticulum] → phosphate [ER membrane]